One subsystem of Model Exported from COBRA Toolbox (emilpaulitz/PCM), a genome-scale metabolic model of an organism or community that the file does not name: 16 reactions and 47 genes.

1. L-Leucine:2-oxoglutarate aminotransferase, EC 2.6.1.42
   alpha-Ketoglutarate, 2-Oxoglutarate + L-Leucine <=> Glutamate + 4-Methyl-2-oxopentanoate  (chloroplast)

2. L-Valine:2-oxoglutarate aminotransferase, EC 2.6.1.42
   alpha-Ketoglutarate, 2-Oxoglutarate + L-Valine <=> Glutamate + 3-Methyl-2-oxobutanoate  (chloroplast)

3. rxn07430, EC 1.2.4.4
   ThPP, Thiamine pyrophosphate + 3-Methyl-2-oxobutanoate => CO2, carbon dioxide + 2-Methyl-1-hydroxypropyl-ThPP  (chloroplast)
   Genes: lcl_NC_033802.1_prot_XP_020246298.1_306 or lcl_NC_033802.1_prot_XP_020246299.1_307 or lcl_NC_033802.1_prot_XP_020246300.1_305
   Note: Evidence and GPR from Uniprot or BRENDA

4. rxn07432, EC 1.2.4.4
   ThPP, Thiamine pyrophosphate + 4-Methyl-2-oxopentanoate => CO2, carbon dioxide + 3-Methyl-1-hydroxybutyl-ThPP  (chloroplast)
   Genes: lcl_NC_033802.1_prot_XP_020246298.1_306 or lcl_NC_033802.1_prot_XP_020246299.1_307 or lcl_NC_033802.1_prot_XP_020246300.1_305
   Note: Evidence and GPR from Uniprot or BRENDA

5. enzyme N6-(dihydrolipoyl)lysine:NAD+ oxidoreductase, EC 1.8.1.4
   NAD+ + Enzyme N6-(dihydrolipoyl)lysine <=> NADH + H+, proton + Enzyme N6-(lipoyl)lysine  (chloroplast)
   Genes: At1g11860 and (lcl_NC_033795.1_prot_XP_020254367.1_2672 or lcl_NC_033800.1_prot_XP_020273756.1_1392 or lcl_NC_033800.1_prot_XP_020273757.1_1393) and At2g35370 and lcl_NC_033801.1_prot_XP_020244069.1_672

6. acetyl-CoA:acetyl-CoA C-acetyltransferase, EC 2.3.1.16, 2.3.1.9
   2 [FA0705] CoA 2:0 [Acetyl coenzyme A] + 4 H+, proton <=> CoA + Acetoacetyl-CoA  (chloroplast)
   Genes: lcl_NC_033794.1_prot_XP_020246295.1_4305 or lcl_NC_033794.1_prot_XP_020246358.1_4306 or lcl_NC_033794.1_prot_XP_020246428.1_4307 or lcl_NC_033799.1_prot_XP_020268763.1_872
   Note: Evidence and GPR from Uniprot or BRENDA

7. acetyl-CoA:acetoacetyl-CoA C-acetyltransferase (thioester-hydrolysing, carboxymethyl-forming), EC 2.3.3.10
   H2O, water + [FA0705] CoA 2:0 [Acetyl coenzyme A] + Acetoacetyl-CoA => CoA + (S)-3-Hydroxy-3-methylglutaryl-CoA  (chloroplast)
   Genes: Potri.003G120300 or Potri.001G111700 or Potri.003G120400
   Note: Evidence and GPR from Uniprot or BRENDA

8. (S)-3-hydroxy-3-methylglutaryl-CoA hydro-lyase (trans-3-methylglutaconyl-CoA-forming), EC 4.2.1.18
   (S)-3-Hydroxy-3-methylglutaryl-CoA => H2O, water + 3-Methylglutaconyl-CoA  (chloroplast)
   Genes: Potri.001G153300 or Potri.003G080800
   Note: Evidence and GPR from Uniprot or BRENDA

9. (S)-3-hydroxyisobutyryl-CoA hydro-lyase, EC 4.2.1.17
   H2O, water + 2-Methylprop-2-enoyl-CoA <=> (S)-3-Hydroxyisobutyryl-CoA  (chloroplast)
   Genes: Naga_100220g12 or Naga_100034g21 or Naga_100466g3 or Naga_100113g7 or Naga_100196g7 or Naga_100268g10 or Naga_100001g38 or Naga_100006g36 or Naga_100006g32
   Note: Evidence and GPR from Uniprot or BRENDA

10. (S)-3-hydroxyisobutyryl-CoA hydrolase, EC 3.1.2.4
   H2O, water + (S)-3-Hydroxyisobutyryl-CoA => CoA + 4 H+, proton + (S)-3-Hydroxyisobutyrate  (chloroplast)
   Genes: Potri.006G264200 or Potri.010G170200 or Potri.006G277300 or Potri.018G018800 or Potri.T131000 or Potri.018G004100 or Potri.T151600 or Potri.002G057700 or Potri.001G156900 or Potri.018G004200 or Potri.006G264250 or Potri.014G057400 or Potri.014G179000 or Potri.006G155700
   Note: Evidence and GPR from Uniprot or BRENDA

11. 3-hydroxy-2-methylpropanoate:NAD+ oxidoreductase, EC 1.1.1.31
   NAD+ + (S)-3-Hydroxyisobutyrate => NADH + H+, proton + (S)-Methylmalonate semialdehyde  (chloroplast)
   Genes: LOC109822457
   Note: Imported from aragem model, gpr from Uniprot

12. (2S,3S)-3-hydroxy-2-methylbutanoyl-CoA hydro-liase, EC 4.2.1.17
   (2S,3S)-3-Hydroxy-2-methylbutanoyl-CoA <=> H2O, water + 2-Methylbut-2-enoyl-CoA  (chloroplast)
   Genes: Naga_100220g12 or Naga_100034g21 or Naga_100466g3 or Naga_100113g7 or Naga_100196g7 or Naga_100268g10 or Naga_100001g38 or Naga_100006g36 or Naga_100006g32
   Note: Evidence and GPR from Uniprot or BRENDA

13. (S)-3-hydroxy-3-methylglutaryl-CoA acetoacetate-lyase (acetyl-CoA-forming), EC 4.1.3.4
   (S)-3-Hydroxy-3-methylglutaryl-CoA => [FA0705] CoA 2:0 [Acetyl coenzyme A] + 4 H+, proton + Acetoacetate  (chloroplast)
   Genes: Potri.001G274100 or Potri.009G068600 or Potri.006G036800 or Potri.016G035100
   Note: Evidence and GPR from Uniprot or BRENDA

14. acetyl-CoA:propanoyl-CoA 2-C-acetyltransferase;, EC 2.3.1.16, 2.3.1.9
   [FA0705] CoA 2:0 [Acetyl coenzyme A] + Propanoyl-CoA <=> CoA + 2-Methylacetoacetyl-CoA  (chloroplast)
   Note: Evidence and GPR from Uniprot or BRENDA

15. rxn07434, EC 1.2.4.4
   ThPP, Thiamine pyrophosphate + (S)-3-Methyl-2-oxopentanoic acid => CO2, carbon dioxide + 2-Methyl-1-hydroxybutyl-ThPP  (chloroplast)
   Genes: lcl_NC_033802.1_prot_XP_020246298.1_306 or lcl_NC_033802.1_prot_XP_020246299.1_307 or lcl_NC_033802.1_prot_XP_020246300.1_305
   Note: Evidence and GPR from Uniprot or BRENDA

16. methylmalonyl-CoA epimerase, EC 5.1.99.1
   (R)-Methylmalonyl-CoA => (S)-Methylmalonyl-CoA  (chloroplast)
   Genes: Potri.018G056200
   Note: Evidence and GPR from Uniprot or BRENDA

Genes: At1g11860, lcl_NC_033795.1_prot_XP_020254367.1_2672, lcl_NC_033800.1_prot_XP_020273756.1_1392, lcl_NC_033800.1_prot_XP_020273757.1_1393, At2g35370, lcl_NC_033801.1_prot_XP_020244069.1_672, LOC109822457, lcl_NC_033794.1_prot_XP_020246295.1_4305, lcl_NC_033794.1_prot_XP_020246358.1_4306, lcl_NC_033794.1_prot_XP_020246428.1_4307, lcl_NC_033799.1_prot_XP_020268763.1_872, lcl_NC_033802.1_prot_XP_020246298.1_306, lcl_NC_033802.1_prot_XP_020246299.1_307, lcl_NC_033802.1_prot_XP_020246300.1_305, Naga_100220g12, Naga_100034g21, Naga_100466g3, Naga_100113g7, Naga_100196g7, Naga_100268g10, Naga_100001g38, Naga_100006g36, Naga_100006g32, Potri.001G153300, Potri.003G080800, Potri.001G274100, Potri.009G068600, Potri.006G036800, Potri.016G035100, Potri.018G056200, Potri.003G120300, Potri.001G111700, Potri.003G120400, Potri.006G264200, Potri.010G170200, Potri.006G277300, Potri.018G018800, Potri.T131000, Potri.018G004100, Potri.T151600, Potri.002G057700, Potri.001G156900, Potri.018G004200, Potri.006G264250, Potri.014G057400, Potri.014G179000, Potri.006G155700

Subsystem: Valine, leucine and isoleucine degradation